# Cardiolipin Biosynthesis CL(13:0/i-17:0/19:0/20:0) (SMP0272673)

Organism: Mus musculus
Category: Metabolite Pathway / Metabolic

## Summary
Cardiolipin (CL) is an important component of the inner mitochondrial membrane where it constitutes about 20% of the total lipid composition. It is essential for the optimal function of numerous enzymes that are involved in mitochondrial energy metabolism (Wikipedia). Cardiolipin biosynthesis occurs mainly in the mitochondria, but there also exists an alternative synthesis route for CDP-diacylglycerol that takes place in the endoplasmic reticulum. This second route may supplement this pathway. All membrane-localized enzymes are coloured dark green in the image. First, dihydroxyacetone phosphate (or glycerone phosphate) from glycolysis is used by the cytosolic enzyme glycerol-3-phosphate dehydrogenase [NAD(+)] to synthesize sn-glycerol 3-phosphate. Second, the mitochondrial outer membrane enzyme glycerol-3-phosphate acyltransferase esterifies an acyl-group to the sn-1 position of sn-glycerol 3-phosphate to form 1-acyl-sn-glycerol 3-phosphate (lysophosphatidic acid or LPA). Third, the enzyme 1-acyl-sn-glycerol-3-phosphate acyltransferase converts LPA into phosphatidic acid (PA or 1,2-diacyl-sn-glycerol 3-phosphate) by esterifying an acyl-group to the sn-2 position of the glycerol backbone. PA is then transferred to the inner mitochondrial membrane to continue cardiolipin synthesis. Fourth, magnesium-dependent phosphatidate cytidylyltransferase catalyzes the conversion of PA into CDP-diacylglycerol. Fifth, CDP-diacylglycerol--glycerol-3-phosphate 3-phosphatidyltransferase synthesizes phosphatidylglycerophosphate (PGP). Sixth, phosphatidylglycerophosphatase and protein-tyrosine phosphatase dephosphorylates PGP to form phosphatidylglycerol (PG). Last, cardiolipin synthase catalyzes the synthesis of cardiolipin by transferring a phosphatidyl group from a second CDP-diacylglycerol to PG. It requires a divalent metal cation cofactor.

## References
PMID 3027100, PMID 3755721, PMID 3015943, PMID 1721057, PMID 16682971, PMID 16141072